89153.9 (emmamglass/ProbioticsAndWomensHealth): Nitrogen metabolism
Organism: [Clostridium] hylemonae
5 reactions and 17 genes.
The model file names no subsystems; reactions are grouped by the subsystem or pathway that their identifiers have in BiGG, VMH, KEGG or MetaCyc, so a group may be only a fragment of its pathway.
The model names genes by KEGG entries, such as csci:HDCHBGLK_01948. These are probably homologs, not this organism's own genes.

- Carbamate + ATP ⇌ ADP + Carbamoylphosphate in the cytosol. ATP:carbamate phosphotransferase (EC 2.7.2.2), encoded by csci:HDCHBGLK_01948 or carc:NY10_818 or cbol:CGC65_17065 or csci:HDCHBGLK_02479 or haxi:HAALTHF_04080n or csci:HDCHBGLK_00266 or csci:HDCHBGLK_02758 or csci:HDCHBGLK_02757.
- Ethylnitronate + O2 + H+ + FMNH2 ⇌ Nitrite + H2O + FMN + Acetaldehyde in the cytosol. ethylnitronate:oxygen 2-oxidoreductase (nitrite-forming) (EC 1.13.12.16), encoded by csci:HDCHBGLK_00602 or bao:BAMF_2926 or amic:Ami3637_09295 or abut:Ami103574_14870.
- 3 NADH + 4 H+ + Nitrite → NH4OH + H2O + 3 NAD in the cytosol. ammonium-hydroxide:NADP+ oxidoreductase (EC 1.7.1.4), encoded by phx:KGNDJEFE_00545.
- N2 + 16 H2O + 16 ATP + 8 Reducedferredoxin ⇌ 16 ADP + 16 Phosphate + 2 NH3 + 6 H+ + 8 Oxidizedferredoxin + H2 in the cytosol. reduced ferredoxin:dinitrogen oxidoreductase (ATP-hydrolysing) (EC 1.18.6.1), encoded by cbol:CGC65_01890 or mmq:MmarC5_1528.
- Hydroxylamine + NADH + 2 H+ → H2O + NAD + NH3 in the cytosol. Hydroxylamine Reductase (Nadh) (EC 1.7.1.10, 1.7.99.1), encoded by mew:MSWAN_2151 or lua:D4A81_03675.